AGORA2 Bifidobacterium breve 2L: Bile acid metabolism
Organism: Bifidobacterium breve 2L
7 reactions.

1. Glycochenodeoxycholate hydrolysis by bile salt hydrolase (EC 3.5.1.24)
   glycochenodeoxycholate + H2O => chenodeoxycholate + Glycine + H+  (extracellular space)

2. Glycocholate hydrolysis by bile salt hydrolase (EC 3.5.1.24)
   glycocholate + H2O => Cholate + Glycine + H+  (extracellular space)

3. Glycodeoxycholate hydrolysis by bile salt hydrolase (EC 3.5.1.24)
   Glycodeoxycholic Acid + H2O => deoxycholic acid + Glycine + H+  (extracellular space)

4. Taurochenodeoxycholate hydrolysis by bile salt hydrolase (EC 3.5.1.24, EC 3.5.1.74)
   H2O + taurochenodeoxycholate => chenodeoxycholate + H+ + Taurine  (extracellular space)

5. Taurocholate hydrolysis by bile salt hydrolase (EC 3.5.1.24)
   H2O + taurocholate => Cholate + H+ + Taurine  (extracellular space)

6. Taurodeoxycholate hydrolysis by bile salt hydrolase (EC 3.5.1.24)
   H2O + Taurodeoxycholic acid => deoxycholic acid + Taurine  (extracellular space)

7. Taurolithocholate hydrolysis by bile salt hydrolase (EC 3.5.1.24)
   taurolithocholate + H2O => lithocholate + Taurine  (extracellular space)